One subsystem of BI_AH_community (m-3-lab/giFBA), a genome-scale metabolic model of Bifidobacterium longum subsp. infantis ATCC 15697 = JCM 1222 = DSM 20088: 16 reactions and 11 genes.
The model file names no subsystems; reactions are grouped by the subsystem or pathway that their identifiers have in BiGG, VMH, KEGG or MetaCyc, so a group may be only a fragment of its pathway.

- Citrate <=> cis-Aconitate + H2O in the c__BI. aconitase (half-reaction A, Citrate hydro-lyase) (EC 4.2.1.3), encoded by 391904.5.peg.936. MetaNetX MNXR443.
- cis-Aconitate + H2O <=> Isocitrate in the c__BI. aconitase (half-reaction B, Isocitrate hydro-lyase) (EC 4.2.1.3), encoded by 391904.5.peg.936. MetaNetX MNXR30609.
- Isocitrate + NADP+ <=> oxalatosuccinate(3-) + H+ + NADPH in the c__BI. Isocitrate:NADP+ Oxidoreductase (Decarboxylating) Ec:1.1.1.42, encoded by 391904.5.peg.1046. KEGG R01899; MetaNetX MNXR105340.
- oxalatosuccinate(3-) + H+ => 2-Oxoglutarate + CO2 in the c__BI. Oxalosuccinate:NADP+ Oxidoreductase (Decarboxylating) Ec:1.1.1.42, encoded by 391904.5.peg.1046. KEGG R00268; MetaNetX MNXR105305.
- 2-Oxoglutarate + H+ + Thiamine diphosphate => 3-Carboxy-1-hydroxypropyl-ThPP + CO2 in the c__BI. 2-oxoglutarate dehydrogenase (EC 1.2.4.2), encoded by 391904.8.1962_13.peg. MetaNetX MNXR70375.
- 3-Carboxy-1-hydroxypropyl-ThPP + lipoamide <=> S-Succinyldihydrolipoamide + Thiamine diphosphate in the c__BI. 3-Carboxy-1-hydroxypropyl-ThPP:lipoamide (EC 1.2.4.2), encoded by 391904.8.1962_13.peg. MetaNetX MNXR79613.
- Citrate + CoA + H+ <=> Acetyl-CoA + H2O + Oxaloacetate in the c__BI. Oxaloacetate synthase, reversible (EC 2.3.3.1, 2.3.3.3, 4.1.3.7), encoded by 391904.8.600.peg. MetaNetX MNXR1298.
- L-malate + NAD+ <=> H+ + NADH + Oxaloacetate in the c__BI. Malate Dehydrogenase (EC 1.1.1.299, 1.1.1.37), no gene assigned. Rhea 21435; KEGG R00342; MetaNetX MNXR101439.
- Ubiquinone-8 + Succinate => Fumarate + Ubiquinol-8 in the c__BI. succinate dehydrogenase (irreversible) (EC 1.3.5.2), no gene assigned. MetaNetX MNXR69008.
- Fumarate + H2O <=> L-malate in the c__BI. Fumarase (EC 4.2.1.2), no gene assigned. Rhea 12463; KEGG R01082; MetaNetX MNXR99705.
- ATP + CoA + Succinate <=> ADP + phosphate + Succinyl-CoA in the c__BI. succinyl-CoA synthetase (ADP-forming) (EC 6.2.1.5), encoded by 391904.8.1185_21.peg or 391904.8.1186_20.peg. MetaNetX MNXR4958.
- Fumarate + H2O <=> L-malate in the c__AH. Fumarase (EC 4.2.1.2), encoded by 411469.3.1184_36.peg. Rhea 12463; KEGG R01082; MetaNetX MNXR99705.
- Citrate + CoA + H+ <=> Acetyl-CoA + H2O + Oxaloacetate in the c__AH. Oxaloacetate synthase, reversible (EC 2.3.3.1, 2.3.3.3, 4.1.3.7), encoded by 411469.3.200.peg. MetaNetX MNXR1298.
- ATP + Bicarbonate + Pyruvate => ADP + H+ + Oxaloacetate + phosphate in the c__AH. pyruvate carboxylase (EC 6.4.1.1), encoded by 411469.3.peg.1157 or 411469.3.peg.2481. MetaNetX MNXR4112.
- Isocitrate + NADP+ <=> oxalatosuccinate(3-) + H+ + NADPH in the c__AH. Isocitrate:NADP+ Oxidoreductase (Decarboxylating) Ec:1.1.1.42, encoded by 411469.3.peg.323. KEGG R01899; MetaNetX MNXR105340.
- oxalatosuccinate(3-) + H+ => 2-Oxoglutarate + CO2 in the c__AH. Oxalosuccinate:NADP+ Oxidoreductase (Decarboxylating) Ec:1.1.1.42, encoded by 411469.3.peg.323. KEGG R00268; MetaNetX MNXR105305.

Subsystem: Citrate cycle (TCA cycle)